KBase model GCF_000015645.1: Nitrogen metabolism
Organism: Prochlorococcus marinus str. AS9601
3 reactions.
The model file names no subsystems; reactions are grouped by the subsystem or pathway that their identifiers have in BiGG, VMH, KEGG or MetaCyc, so a group may be only a fragment of its pathway.

1. Ammonia:ferredoxin oxidoreductase (rxn05893_c0), EC 1.7.7.1
   2 H2O + NH3 + 6 Oxidizedferredoxin -> 8 H+ + Nitrite + 6 Reducedferredoxin  (cytosol)
   KEGG R00790

2. Nitrite reductase (NAD(P)H) (rxn00569_c0), EC 1.7.1.4
   3 NADPH + 5 H+ + Nitrite -> 2 H2O + 3 NADP + NH3  (cytosol)

3. carbonate hydro-lyase (carbon-dioxide-forming) (rxn00102_c0), EC 4.2.1.1
   H2O + CO2 -> H+ + H2CO3  (cytosol)
   KEGG R00132